Cardiolipin Biosynthesis CL(15:0/i-18:0/19:0/20:0) (SMP0301363)

Organism: Mus musculus
Category: Metabolite Pathway / Metabolic

Description
Cardiolipin (CL) is an important component of the inner mitochondrial membrane where it constitutes about 20% of the total lipid composition. It is essential for the optimal function of numerous enzymes that are involved in mitochondrial energy metabolism (Wikipedia). Cardiolipin biosynthesis occurs mainly in the mitochondria, but there also exists an alternative synthesis route for CDP-diacylglycerol that takes place in the endoplasmic reticulum. This second route may supplement this pathway. All membrane-localized enzymes are coloured dark green in the image. First, dihydroxyacetone phosphate (or glycerone phosphate) from glycolysis is used by the cytosolic enzyme glycerol-3-phosphate dehydrogenase [NAD(+)] to synthesize sn-glycerol 3-phosphate. Second, the mitochondrial outer membrane enzyme glycerol-3-phosphate acyltransferase esterifies an acyl-group to the sn-1 position of sn-glycerol 3-phosphate to form 1-acyl-sn-glycerol 3-phosphate (lysophosphatidic acid or LPA). Third, the enzyme 1-acyl-sn-glycerol-3-phosphate acyltransferase converts LPA into phosphatidic acid (PA or 1,2-diacyl-sn-glycerol 3-phosphate) by esterifying an acyl-group to the sn-2 position of the glycerol backbone. PA is then transferred to the inner mitochondrial membrane to continue cardiolipin synthesis. Fourth, magnesium-dependent phosphatidate cytidylyltransferase catalyzes the conversion of PA into CDP-diacylglycerol. Fifth, CDP-diacylglycerol--glycerol-3-phosphate 3-phosphatidyltransferase synthesizes phosphatidylglycerophosphate (PGP). Sixth, phosphatidylglycerophosphatase and protein-tyrosine phosphatase dephosphorylates PGP to form phosphatidylglycerol (PG). Last, cardiolipin synthase catalyzes the synthesis of cardiolipin by transferring a phosphatidyl group from a second CDP-diacylglycerol to PG. It requires a divalent metal cation cofactor.

Reactions among these elements
1. Dihydroxyacetone phosphate + NADH => Glycerol 3-phosphate + NAD; enzyme: Glycerol-3-phosphate dehydrogenase [NAD(+)], cytoplasmic (Gpd1)
2. CDP-DG(15:0/15:0) + Glycerol 3-phosphate => PGP(15:0/15:0) + Cytidine monophosphate; enzyme: CDP-diacylglycerol--glycerol-3-phosphate 3-phosphatidyltransferase, mitochondrial

Proteins
Glycerol-3-phosphate dehydrogenase [NAD(+)], cytoplasmic (Gpd1, P13707); Glycerol-3-phosphate dehydrogenase [NAD(+)], cytoplasmic (Gpd1, Q5DTS5); 1-Acyl-sn-glycerol-3-phosphate acyltransferase epsilon (Agpat5, Q9D1E8); 1-acyl-sn-glycerol-3-phosphate acyltransferase epsilon (Agpat5, Q8CGN6); Phosphatidate cytidylyltransferase 2 (Cds2, Q99L43); Phosphatidate cytidylyltransferase 2 (Cds2, Q6NSU1); CDP-diacylglycerol--glycerol-3-phosphate 3-phosphatidyltransferase, mitochondrial (Pgs1, Q8BHF7); CDP-diacylglycerol--glycerol-3-phosphate 3-phosphatidyltransferase, mitochondrial (Pgs1, Q8R4R7); Phosphatidylglycerophosphatase and protein-tyrosine phosphatase 1 (Ptpmt1, Q66GT5); Phosphatidylglycerophosphatase and protein-tyrosine phosphatase 1 (Ptpmt1, Q9D622); Glycerol-3-phosphate acyltransferase; Cardiolipin synthase

Genes in the diagram
Gpam, Crls1

Metabolites
CDP-DG(15:0/15:0); Coenzyme A; Cytidine monophosphate; Cytidine triphosphate; Dihydroxyacetone phosphate; Glycerol 3-phosphate; Hydrogen Ion; LysoPA(15:0/0:0); NAD; NADH; Oleoyl-CoA; PA(15:0/15:0); PG(16:0/16:0); PGP(15:0/15:0); Phosphate; Pyrophosphate; Tetradecanoyl-CoA ; Water

References
PMID 3027100, PMID 3755721, PMID 3015943, PMID 1721057, PMID 16682971, PMID 16141072